One subsystem of 1496.5989.PATRIC.KEGGprot.bhi (csbl/cdifficile_diet_interactions), a genome-scale metabolic model of an organism or community that the file does not name: 5 reactions and 6 genes.
The model file names no subsystems; reactions are grouped by the subsystem or pathway that their identifiers have in BiGG, VMH, KEGG or MetaCyc, so a group may be only a fragment of its pathway.
Identifiers like mif:Metin_0436 are KEGG genes, often of other species, which seem to stand in for this genome's matching genes.

1. Phosphoadenylyl-Sulfate Reductase (Thioredoxin), EC 1.8.4.8
   3-phosphoadenylylsulfate + trdrd ⇌ Adenosine 3-5-bisphosphate + H+ + Sulfite + trdox  (cytosol)
   Genes: mif:Metin_0436

2. alkanesulfonate, reduced-FMN:oxygen oxidoreductase, EC 1.14.14.5
   Alkanesulfonate + O2 + FMNH2 ⇌ H2O + FMN + Sulfite + RCHO  (cytosol)
   Genes: pam:PANA_1376

3. thiosulfate:cyanide sulfurtranserase, EC 2.8.1.1
   HCN + H2S2O3 ⇌ Thiocyanate + H+ + Sulfite  (cytosol)
   Genes: cdf:CD630_15350

4. 3'-Phospho-5'-Adenylyl Sulfate 3'-Phosphohydrolase, EC 3.1.3.7
   H2O + 3-phosphoadenylylsulfate → Phosphate + APS  (cytosol)
   Genes: oho:Oweho_1258 or cdc:CD196_1175

5. dimethyl sulfide:menaquinone oxidoreductase, EC 1.8.5.3
   Methyl sulfide + H2O + mql7 ⇌ DMSO + Menaquinol  (cytosol)
   Genes: vfi:VF_A0081

Subsystem: Sulfur metabolism